One subsystem of Nitrosococcus_oceani_ATCC_19707_SEED_model (yw595/SEED), a genome-scale metabolic model of Nitrosococcus oceani ATCC 19707: 4 reactions and 3 genes.

1. sedoheptulose 7-phosphate isomerase, EC 5.-.-.-
   Sedoheptulose7-phosphate <-> D-Glycero-D-manno-heptose7-phosphate  (cytosol)
   Genes: peg.355

2. D-glycero-D-manno-heptose 7-phosphate kinase, EC 2.7.-.-
   ATP + D-Glycero-D-manno-heptose7-phosphate <-> ADP + D-Glycero-D-manno-heptose1-7-bisphosphate  (cytosol)
   Genes: peg.2586

3. D-glycero-D-manno-hepose 1-phosphate adenyltransferase, EC 2.7.-.-
   ATP + D-Glycero-D-manno-heptose1-phosphate <-> PPi + ADP-D-glycero-D-manno-heptose  (cytosol)
   Genes: peg.2586

4. ADP-D-glycero-D-manno-heptose 6-epimerase, EC 5.1.3.20
   ADP-D-glycero-D-manno-heptose <-> ADP-L-glycero-D-manno-heptose  (cytosol)
   Genes: peg.2421

Genes: peg.2586, peg.2421, peg.355

Subsystem: LOS core oligosaccharide biosynthesis